Organism: Saccharomyces cerevisiae
Category: Metabolite Pathway / Metabolic

Summary
The biosynthesis of cardiolipin (CL) begins in the endoplasmic reticulum. Glycerone phosphate interacts with an NADPH resulting in the release of NADP and glycerol 3-phosphate. Glycerol 3-phosphate reacts with glycerol-3-phosphate O-acyltransferase resulting in the release of 1-acyl-sn-glycerol 3-phosphate (lysophosphatidic acid or LysoPA). The resulting compound reacts with an acyl-CoA via lysophosphatidate acyltransferase, resulting in the release of a phosphatidic acid (PA or 1,2-diacyl-sn-glycerol 3-phosphate). Phosphatidic acid is transported to the mitochondrial outer membrane. Once in, it gets transported into the mitochondrial inner membrane. The phosphatidic acid reacts with cytidine triphosphate through a phosphatidate cytidyltransferase resulting in the release of a CDP-diacylglycerol (CDP-DG). The resulting compound reacts with a glycerol 3-phosphate through a CDP-diacylglycerol-glycerol-3-phosphate 3-phosphatidyltransferase resulting in the release of cytidine monophosphate and phosphatidylglycerophosphate (PGP). PGP reacts with phosphatidylglycerophosphatase GEP4 resulting in the release of phosphatidylglycerol (PG). PG reacts with a CDP-DG through a cardiolipin synthase resulting in the release of CL and cytidine monophosphate. Cardiolipin remodelling begins with the removal of an acyl chain to form 1-monolysocardiolipin (1-MLCL) via the lipase Cld1p. This is followed by the enzyme Taz1p transferring an acyl chain from a phospholipid (e.g. phosphatidylcholine) to reform cardiolipin.

Proteins
Glycerol-3-phosphate O-acyltransferase 2 (GPT2, P36148); Glycerol-3-phosphate O-acyltransferase 1 (SCT1, P32784); acyl-CoA:lyso-phospholipid acyltransferase (ALE1, Q08548); Probable 1-acyl-sn-glycerol-3-phosphate acyltransferase (SLC1, P33333); Lipase 4 (TGL4, P36165); Lysophosphatidic acid:oleoyl-CoA acyltransferase 1 (LOA1, Q06508); Lipase 5 (TGL5, Q12043); CDP-diacylglycerol--glycerol-3-phosphate 3-phosphatidyltransferase (PGS1, P25578); Phosphatidate cytidylyltransferase, mitochondrial (TAM41, P53230); Phosphatidylglycerophosphatase GEP4, mitochondrial (GEP4, P38812); Protein UPS1, mitochondrial (UPS1, Q05776); Mitochondrial distribution and morphology protein 34 (MDM34, P53083); Phosphatidate cytidylyltransferase (CDS1, P38221); Mitochondrial distribution and morphology protein 35 (MDM35, O60200); Maintenance of mitochondrial morphology protein 1 (MMM1, P41800); Mitochondrial distribution and morphology protein 10 (MDM10, P18409); Mitochondrial distribution and morphology protein 12 (MDM12, Q92328); Cardiolipin synthase (CMP-forming) (CRD1, Q07560); lipase Cldp1 (CENPK1137D_3078, N1P9W4); transacylase Taz1p (CENPK1137D_1833, N1NWI7)

Metabolites
(2E)-Hexadecenoyl-CoA; 1-MLCL(0:0/16:0/16:0/16:0); 1-palmitoylglycerol 3-phosphate; 2-MLCL(16:0/16:0/16:0/0:0); CDP-DG(14:0/14:1(11Z)); CDP-DG(20:0/20:0); CL(14:0/14:1(11Z)/20:0/20:0); Coenzyme A; Cytidine monophosphate; Cytidine triphosphate; Glycerol 3-phosphate; Glycerone phosphate; Hydrogen Ion; NADP; NADPH; PA(14:0/14:1(11Z)); PG(16:0/16:0); PGP(16:0/16:0); Palmityl-CoA; Phosphate; Pyrophosphate; Water

Reactions and transport
1. Hydrogen Ion + Glycerone phosphate + NADPH => NADP + Glycerol 3-phosphate
2. (2E)-Hexadecenoyl-CoA + Glycerol 3-phosphate => Coenzyme A + 1-palmitoylglycerol 3-phosphate; catalyst: Glycerol-3-phosphate O-acyltransferase (GPT2, SCT1)
3. Palmityl-CoA + 1-palmitoylglycerol 3-phosphate => Coenzyme A + PA(14:0/14:1(11Z)); catalyst: oleoyl-CoA: lysophosphatidate acyltransferase (LOA1, ALE1, TGL4, SLC1, TGL5)
4. Transport: PA(14:0/14:1(11Z)) [Mitochondrial Outer Membrane] => PA(14:0/14:1(11Z)) [Inner Membrane]; transporter: Ups1/Mdm35p heterodimer (UPS1, MDM35)
5. Transport: PA(14:0/14:1(11Z)) [Endoplasmic Reticulum] => PA(14:0/14:1(11Z)) [Mitochondrial Outer Membrane]; transporter: ERMES COMPLEX (MMM1, MDM12, MDM10, MDM34)
6. PA(14:0/14:1(11Z)) + Cytidine triphosphate + Hydrogen Ion => CDP-DG(14:0/14:1(11Z)) + Pyrophosphate; catalyst: Phosphatidate cytidylyltransferase (CDS1, TAM41); EC 2.7.7.41
7. CDP-DG(14:0/14:1(11Z)) + Glycerol 3-phosphate => Cytidine monophosphate + PGP(16:0/16:0) + Hydrogen Ion; catalyst: CDP-diacylglycerol--glycerol-3-phosphate 3-phosphatidyltransferase (PGS1); EC 2.7.8.5
8. Water + PGP(16:0/16:0) => PG(16:0/16:0) + Phosphate; catalyst: Phosphatidylglycerophosphatase GEP4, mitochondrial (GEP4); EC 3.1.3.27
9. PG(16:0/16:0) + CDP-DG(20:0/20:0) => Cytidine monophosphate + Hydrogen Ion + CL(14:0/14:1(11Z)/20:0/20:0); catalyst: Cardiolipin synthase (CMP-forming) (CRD1); EC 2.7.8.41
10. CL(14:0/14:1(11Z)/20:0/20:0) => CL(14:0/14:1(11Z)/20:0/20:0) (the change is not specified)
11. CL(14:0/14:1(11Z)/20:0/20:0) => 1-MLCL(0:0/16:0/16:0/16:0); catalyst: lipase Cldp1 (CENPK1137D_3078)
12. 1-MLCL(0:0/16:0/16:0/16:0) => 2-MLCL(16:0/16:0/16:0/0:0)
13. 2-MLCL(16:0/16:0/16:0/0:0) => 2-MLCL(16:0/16:0/16:0/0:0) (the change is not specified)
14. 2-MLCL(16:0/16:0/16:0/0:0) => CL(14:0/14:1(11Z)/20:0/20:0); catalyst: transacylase Taz1p (CENPK1137D_1833)

References
PMID 8196651, PMID 7961476, PMID 15210723, PMID 7476212, PMID 8789261, PMID 9169874, PMID 11544256, PMID 8196765, PMID 24374639, PMID 7608137, PMID 1332308, PMID 8972579, PMID 8203164

Pathway: Cardiolipin Biosynthesis CL(14:0/14:1(11Z)/20:0/20:0) (SMP0007581, PW008439)